Lactobacillus buchneri CD034 (Tjmoutinho/Lactobacillus): Geraniol degradation
Organism: Lentilactobacillus buchneri subsp. silagei CD034
4 reactions and 5 genes.
The model file names no subsystems; reactions are grouped by the subsystem or pathway that their identifiers have in BiGG, VMH, KEGG or MetaCyc, so a group may be only a fragment of its pathway.

- H2O + NAD + Geranial <=> NADH + 2 H+ + Geranic acid in the cytosol. rxn07875 (EC 1.2.1.-, 1.2.1.86), encoded by 1071400_._3_._peg_._1986.
- H2O + NAD + (R)-(+)-Citronellal <=> NADH + 2 H+ + Citronellate in the cytosol. rxn07876 (EC 1.2.1.-), encoded by 1071400_._3_._peg_._1986.
- H2O + NAD + (S)-(-)-Citronellal <=> NADH + 2 H+ + Citronellate in the cytosol. rxn07885 (EC 1.2.1.-), encoded by 1071400_._3_._peg_._1986.
- NAD + 3-Hydroxy-5-methylhex-4-enoyl-CoA <=> NADH + H+ + 5-Methyl-3-oxo-4-hexenoyl-CoA in the cytosol. 3-hydroxy-5-methylhex-4-enoyl-CoA:NAD+ oxidoreductase (EC 1.1.1.35), encoded by 1071400_._3_._peg_._123 or 1071400_._3_._peg_._157 or 1071400_._3_._peg_._2302 or 1071400_._3_._peg_._49.

Genes: 1071400_._3_._peg_._1986, 1071400_._3_._peg_._123, 1071400_._3_._peg_._157, 1071400_._3_._peg_._2302, 1071400_._3_._peg_._49